One subsystem of 1260.177 (emmamglass/PATHGENN), a genome-scale metabolic model of Finegoldia magna: 3 reactions and 3 genes.
The model file names no subsystems; reactions are grouped by the subsystem or pathway that their identifiers have in BiGG, VMH, KEGG or MetaCyc, so a group may be only a fragment of its pathway.
Identifiers like sbr:SY1_23010 are KEGG genes, often of other species, which seem to stand in for this genome's matching genes.

1. ATP:riboflavin 5'-phosphotransferase, EC 2.7.1.26
   Riboflavin + ATP <-> FMN + ADP  (cytosol)
   Genes: sbr:SY1_23010 or fma:FMG_0763

2. ATP:FMN adenylyltransferase, EC 2.7.7.2
   ATP + FMN -> PPi + FAD  (cytosol)
   Genes: sbr:SY1_23010 or fma:FMG_0763

3. 5-amino-6-(5-phosphoribitylamino)uracil phosphatase, EC 3.1.3.-, 3.1.3.104
   5-Amino-6--5-phosphoribitylaminouracil + H2O -> 4--1-D-Ribitylamino-5-aminouracil + Phosphate  (cytosol)
   Genes: sga:GALLO_0351

Genes: sbr:SY1_23010, fma:FMG_0763, sga:GALLO_0351

Subsystem: Riboflavin metabolism